1529.18 (emmamglass/ProbioticsAndWomensHealth): Galactose metabolism
Organism: Clostridium cadaveris
13 reactions and 23 genes.
The model file names no subsystems; reactions are grouped by the subsystem or pathway that their identifiers have in BiGG, VMH, KEGG or MetaCyc, so a group may be only a fragment of its pathway.
Identifiers like csb:CLSA_c08530 are KEGG genes, often of other species, which seem to stand in for this genome's matching genes.

1. ATP:D-galactose 1-phosphotransferase (rxn34770_c), EC 2.7.1.6
   Galactose + ATP <-> D-Galactose 1-phosphate + ADP + H+  (cytosol)
   Genes: csb:CLSA_c08530 or leo:AMK43_02020 or cthd:CDO33_16455

2. UDPglucose:alpha-D-galactose-1-phosphate uridylyltransferase (rxn00701_c), EC 2.7.7.12
   UDP-glucose + D-Galactose 1-phosphate <-> UDP-galactose + Glucose-1-phosphate  (cytosol)
   Genes: cchv:BTM20_05505

3. 4-epimerase (rxn38829_c), EC 5.1.3.2
   UDP-glucose <-> UDP-galactose  (cytosol)
   Genes: cthd:CDO33_01360

4. Protein-N(pai)-phosphohistidine:sugar N(pai)-phosphotransferase (rxn06934_c), EC 2.7.1.69
   Dulcose + Protein N-pros-phosphohistidine <-> Galactitol 1-phosphate + Protein histidine  (cytosol)
   Genes: crn:CAR_c21570 or crn:CAR_c21550 or erh:ERH_0134

5. Protein-N(pai)-phosphohistidine:sugar N(pai)-phosphotransferase (rxn15459_c), EC 2.7.1.69
   beta-Lactose + Protein N-pros-phosphohistidine <-> Lactose-6-phosphate + Protein histidine  (cytosol)
   Genes: sri:SELR_04240 or sagm:BSA_13380 or eat:EAT1b_1051

6. Protein-N(Pai)-Phosphohistidine:D-Galactosamine N(Pai)-Phosphotransferase (rxn11879_c), EC 2.7.1.69
   D-Chondrosamine + Protein N-pros-phosphohistidine <-> D-Galactosamine 6-phosphate + Protein histidine  (cytosol)
   Genes: ppe:PEPE_0171

7. D-Galactose 6-phosphate ketol-isomerase (rxn02318_c), EC 5.3.1.26
   6-Phospho-D-galactose <-> D-Tagatose 6-phosphate  (cytosol)
   Genes: cbv:U729_2185 or cbv:U729_2184

8. CTP:D-Tagatose 6-phosphate 1-phosphotransferase (rxn32803_c), EC 2.7.1.11
   CTP + D-Tagatose 6-phosphate <-> D-Tagatose 1,6-biphosphate + H+ + CDP  (cytosol)
   Genes: ceu:A7L45_19900

9. ITP:D-Tagatose 6-phosphate 1-phosphotransferase (rxn32571_c), EC 2.7.1.11
   ITP + D-Tagatose 6-phosphate <-> IDP + H+ + D-Tagatose 1,6-biphosphate  (cytosol)
   Genes: ceu:A7L45_19900

10. UTP:D-Tagatose 6-phosphate 1-phosphotransferase (rxn32492_c), EC 2.7.1.11
   UTP + D-Tagatose 6-phosphate <-> UDP + H+ + D-Tagatose 1,6-biphosphate  (cytosol)
   Genes: ceu:A7L45_19900

11. ATP:D-tagatose-6-phosphate 1-phosphotransferase (rxn33087_c), EC 2.7.1.11, 2.7.1.144, 2.7.1.56
   ATP + D-Tagatose 6-phosphate <-> ADP + H+ + D-Tagatose 1,6-biphosphate  (cytosol)
   Genes: ceu:A7L45_19900 or csb:CLSA_c41060 or cbv:U729_2022 or cchv:BTM20_04755

12. D-Tagatose 1,6-Bisphosphate D-Glyceraldehyde-3-Phosphate-Lyase (Glycerone-Phosphate-Forming) (rxn00787_c), EC 4.1.2.40
   D-Tagatose 1,6-biphosphate <-> Glycerone-phosphate + Glyceraldehyde3-phosphate  (cytosol)
   Genes: cbut:ATN24_02895 or csb:CLSA_c41070

13. Lactose galactohydrolase (rxn35560_c), EC 3.2.1.108
   H2O + beta-Lactose <-> beta D-Galactose + ALPHA-D-GLUCOSE  (cytosol)
   Genes: mbj:KQ51_00856 or scg:SCI_1409 or cazo:G3A45_06855